SRR9206081.asm1 (Gibbons-Lab/2021_microbiome_course_data): Vitamins and Cofactor Biosynthesis
Organism: an organism or community that the file does not name
5 reactions and 3 genes.
The model file names no subsystems; reactions are grouped by the subsystem or pathway that their identifiers have in BiGG, VMH, KEGG or MetaCyc, so a group may be only a fragment of its pathway.

reaction | equation | compartment | EC | gene rule | PMID
HMPK2: Hydroxymethylpyrimidine kinase (CTP) | 4-Amino-5-hydroxymethyl-2-methylpyrimidine + CTP → 4-Amino-2-methyl-5-phosphomethylpyrimidine + CDP + H+ | cytosol | - | k141_26_85 | -
HMPK3: Hydroxymethylpyrimidine kinase (UTP) | 4-Amino-5-hydroxymethyl-2-methylpyrimidine + UTP → 4-Amino-2-methyl-5-phosphomethylpyrimidine + H+ + UDP | cytosol | - | k141_26_85 | -
HMPK4: Hydroxymethylpyrimidine kinase (GTP) | 4-Amino-5-hydroxymethyl-2-methylpyrimidine + GTP → 4-Amino-2-methyl-5-phosphomethylpyrimidine + GDP + H+ | cytosol | - | k141_26_85 | -
MTHFR: 5,10-methylenetetrahydrofolate reductase (FADH2) | FADH2 + H+ + 5,10-Methylenetetrahydrofolate → 5-Methyltetrahydrofolate + FAD | cytosol | 1.7.99.5 | k141_87_85 | -
PPNCL: Phosphopantothenate-cysteine ligase | D-4'-Phosphopantothenate + CTP + L-Cysteine → N-((R)-4-Phosphopantothenoyl)-L-cysteine + CDP + H+ + Phosphate | cytosol | 6.3.2.5 | k141_57_149 | -

Genes: k141_26_85, k141_87_85, k141_57_149